A KEGG organism pathway
Organism: Helicobacter pylori UM299 (Prokaryotes > Bacteria > Campylobacterota > Helicobacter)
The steps and any description are KEGG's general ones. This genome's genes are matched to them by orthology.

Reaction sequence 1:
Step 1: L-Serine => O-Acetyl-L-serine. L-Serine + Acetyl-CoA <=> O-Acetyl-L-serine + CoA (R00586, EC 2.3.1.30). Catalysed by serine O-acetyltransferase: K749_07730.
Step 2: O-Acetyl-L-serine + Hydrogen sulfide => L-Cysteine. O-Acetyl-L-serine + Hydrogen sulfide <=> L-Cysteine + Acetate (R00897, EC 2.5.1.47). Catalysed by cysteine synthase: K749_05180.

The pathway described above: Sulfur metabolism - Helicobacter pylori UM299
KEGG pathway hpym00920
Class: Metabolism > Energy metabolism

Sulfur is an essential element for life and the metabolism of organic sulfur compounds plays an important role in the global sulfur cycle. Sulfur occurs in various oxidation states ranging from +6 in sulfate to -2 in sulfide (H2S). Sulfate reduction can occur in both an energy consuming assimilatory pathway and an energy producing dissimilatory pathway. The assimilatory pathway, which is found in a wide range of organisms, produces reduced sulfur compounds for the biosynthesis of S-containing amino acids and does not lead to direct excretion of sulfide. In the dissimilatory pathway, which is restricted to obligatory anaerobic bacterial and archaeal lineages, sulfate (or sulfur) is the terminal electron acceptor of the respiratory chain producing large quantities of inorganic sulfide. Both pathways start from the activation of sulfate by reaction with ATP to form adenylyl sulfate (APS). In the assimilatory pathway APS is converted to 3'-phosphoadenylyl sulfate (PAPS) and then reduced to sulfite, and sulfite is further reduced to sulfide by the assimilatory sulfite reductase. In the dissimilatory pathway APS is directly reduced to sulfite, and sulfite is further reduced to sulfide by the dissimilatory sulfite reductase. The capacity for oxidation of sulfur is quite widespread among bacteria and archaea, comprising phototrophs and chemolithoautotrophs. The SOX (sulfur-oxidation) system is a well-known sulfur oxidation pathway and is found in both photosynthetic and non-photosynthetic sulfur-oxidizing bacteria. Green sulfur bacteria and purple sulfur bacteria carry out anoxygenic photosynthesis with reduced sulfur compounds such as sulfide and elemental sulfur, as well as thiosulfate (in some species with the SOX system), as the electron donor for photoautotrophic growth. In some chemolithoautotrophic sulfur oxidizers (such as Thiobacillus denitrificans), it has been suggested that dissimilatory sulfur reduction enzymes operate in the reverse direction, forming a sulfur oxidation pathway from sulfite to APS and then to sulfate.

Modules complete in this genome:
* Cysteine biosynthesis, serine => cysteine (M00021)
